Ubiquinone and other terpenoid-quinone biosynthesis in Pseudarthrobacter sulfonivorans
Subsystem of KBase model GCF_001484605.1, a genome-scale metabolic model of Pseudarthrobacter sulfonivorans. It holds 17 reactions and 19 genes.
The model file names no subsystems; reactions are grouped by the subsystem or pathway that their identifiers have in BiGG, VMH, KEGG or MetaCyc, so a group may be only a fragment of its pathway.

1. rxn03397_c0, EC 2.1.1.201
   S-Adenosyl-L-methionine + 2-Octaprenyl-6-methoxy-1,4-benzoquinone -> S-Adenosyl-homocysteine + H+ + 2-Octaprenyl-3-methyl-6-methoxy-1,4-benzoquinone  (cytosol)
   Genes: AU252_RS07950

2. 2-Octaprenyl-3-methyl-6-methoxy-1,4-benzoquinone ,NADPH2:oxygen oxidoreductase (rxn04139_c0), EC 1.14.13.-
   NADPH + O2 + H+ + 2-Octaprenyl-3-methyl-6-methoxy-1,4-benzoquinone -> H2O + NADP + 2-Octaprenyl-3-methyl-5-hydroxy-6-methoxy-1,4-benzoquinone  (cytosol)

3. 3-demethylubiquinone-9 3-o-methyltransferase (rxn11946_c0), EC 2.1.1.64
   S-Adenosyl-L-methionine + 2-Octaprenyl-3-methyl-5-hydroxy-6-methoxy-1,4-benzoquinone -> S-Adenosyl-homocysteine + H+ + Ubiquinone-8  (cytosol)

4. L-Tyrosine:2-oxoglutarate aminotransferase (rxn00527_c0), EC 2.6.1.1, 2.6.1.5, 2.6.1.57
   2-Oxoglutarate + L-Tyrosine <-> L-Glutamate + p-hydroxyphenylpyruvate  (cytosol)
   Genes: (AU252_RS05730 and AU252_RS04745 and AU252_RS16745 and AU252_RS17580 and AU252_RS19290 and AU252_RS13240 and AU252_RS07000 and AU252_RS20480 and AU252_RS03265) or AU252_RS20480 or (AU252_RS05230 and AU252_RS10875 and AU252_RS03045)

5. 4-Hydroxyphenylpyruvate:oxygen oxidoreductase (hydroxylating,decarboxylating) (rxn01827_c0), EC 1.13.11.27
   O2 + p-hydroxyphenylpyruvate <-> CO2 + Homogentisate  (cytosol)
   Genes: AU252_RS10735

6. rxn04674 (rxn04674_c0), EC 2.1.1.163
   S-Adenosyl-L-methionine + Demethylphylloquinone -> S-Adenosyl-homocysteine + H+ + Vitamin K1  (cytosol)
   Genes: AU252_RS07950

7. Chorismate hydroxymutase (rxn01258_c0), EC 5.4.4.2, 5.4.99.6
   Chorismate <-> Isochorismate  (cytosol)
   Genes: AU252_RS15965 or AU252_RS15965

8. 2-succinyl-5-enolpyruvyl-6-hydroxy-3-cyclohexene-1-carboxylate synthase (rxn11702_c0), EC 2.2.1.9
   2-Oxoglutarate + H+ + Isochorismate -> CO2 + 2-Succinyl-5-enolpyruvyl-6-hydroxy-3-cyclohexene-1-carboxylate  (cytosol)
   Genes: AU252_RS15945

9. 2-succinyl-6-hydroxy-2,4-cyclohexadiene-1-carboxylate synthase (rxn11703_c0), EC 4.2.99.20
   2-Succinyl-5-enolpyruvyl-6-hydroxy-3-cyclohexene-1-carboxylate -> Pyruvate + SHCHC  (cytosol)

10. (1R,6R)-6-hydroxy-2-succinylcyclohexa-2,4-diene-1-carboxylate hydrolyase (2-succinylbenzoate-forming) (rxn02832_c0), EC 4.2.1.113
   SHCHC -> H2O + Succinylbenzoate  (cytosol)
   Genes: AU252_RS15935

11. O-Succinylbenzoate:CoA ligase (AMP-forming) (rxn02831_c0), EC 6.2.1.26
   ATP + CoA + Succinylbenzoate -> PPi + AMP + H+ + Succinylbenzoyl-CoA  (cytosol)
   Genes: AU252_RS14920

12. O-Succinylbenzoyl-CoA 1,4-dihydroxy-2-naphthoate-lyase (rxn02898_c0), EC 4.1.3.36
   Succinylbenzoyl-CoA -> CoA + 1-4-Dihydroxy-2-naphthoate  (cytosol)
   Genes: AU252_RS14925

13. 4-(2-carboxyphenyl)-4-oxobutanoyl-CoA dehydratase (cyclizing) (rxn05024_c0), EC 4.1.3.36
   H+ + Succinylbenzoyl-CoA -> H2O + 1,4-Dihydroxy-2-naphthoyl-CoA  (cytosol)
   Genes: AU252_RS14925

14. S-adenosyl-L-methionine:3-(all-trans-octaprenyl)benzene-1,2-diol 2-O-methyltransferase (rxn03395_c0), EC 2.1.1.222
   S-Adenosyl-L-methionine + 2-Octaprenyl-6-hydroxyphenol -> S-Adenosyl-homocysteine + H+ + 2-Octaprenyl-6-methoxyphenol  (cytosol)

15. chorismate pyruvate-lyase (4-hydroxybenzoate-forming) (rxn00966_c0), EC 4.1.3.40
   Chorismate -> Pyruvate + 4-Hydroxybenzoate  (cytosol)

16. all-trans-octaprenyl-diphosphate:4-hydroxybenzoate 3-octaprenyltransferase (rxn03893_c0), EC 2.5.1.-, 2.5.1.39
   4-Hydroxybenzoate + Farnesylfarnesylgeraniol -> PPi + H+ + 3-Octaprenyl-4-hydroxybenzoate  (cytosol)

17. 3-octaprenyl-4-hydroxybenzoate carboxy-lyase (rxn03393_c0), EC 4.1.1.-
   H+ + 3-Octaprenyl-4-hydroxybenzoate -> CO2 + 2-Octaprenylphenol  (cytosol)